One subsystem of Lactobacillus curvatus strain WiKim38 (Tjmoutinho/Lactobacillus), a genome-scale metabolic model of Latilactobacillus curvatus: 4 reactions and 3 genes.
The model file names no subsystems; reactions are grouped by the subsystem or pathway that their identifiers have in BiGG, VMH, KEGG or MetaCyc, so a group may be only a fragment of its pathway.

reaction | equation | compartment | EC | gene rule | PMID
Methylthioadenosine methylthioribohydrolase | H2O + 5-Methylthioadenosine ⇌ Adenine + 5-Methylthio-D-ribose | cytosol | 3.2.2.16, 3.2.2.9 | 28038_._26_._peg_._1255 and 28038_._26_._peg_._1255 | -
S-Adenosyl-L-homocysteine homocysteinylribohydrolase | H2O + S-Adenosyl-homocysteine ⇌ Adenine + S-Ribosylhomocysteine | cytosol | 3.2.2.9 | 28038_._26_._peg_._1255 and 28038_._26_._peg_._1255 | -
ATP:L-methionine S-adenosyltransferase | H2O + ATP + L-Methionine → Phosphate + PPi + S-Adenosyl-L-methionine + H+ | cytosol | 2.5.1.6 | 28038_._26_._peg_._1542 | -
3-Mercaptolactate:NAD+ oxidoreductase | NAD + 3-Mercaptolactate ⇌ NADH + H+ + Mercaptopyruvate | cytosol | 1.1.1.27 | 28038_._26_._peg_._368 | -

Genes: 28038_._26_._peg_._1255, 28038_._26_._peg_._1542, 28038_._26_._peg_._368

Subsystem: Cysteine and methionine metabolism